Limosilactobacillus_frumenti_MAG_01_testmultiplegenomes (TheMEMOLab/SalmonMicrobialGenomeAtlas_SMGA): Arginine and proline metabolism
Organism: Limosilactobacillus frumenti
9 reactions and 8 genes.

1. Arginine deiminase (ARGDA)
   L-arginine + Water → L-citrulline + Ammonium  (cytosol)
   Genes: Limosilactobacillus_frumenti_MAG_01__testmultiplegenomes.RAST.CDS.1301

2. Carbamate kinase (CBMKr), EC 2.7.2.2
   ATP + Carbon dioxide + Ammonium ⇌ ADP + Carbamoyl phosphate + 2 proton  (cytosol)
   Genes: Limosilactobacillus_frumenti_MAG_01__testmultiplegenomes.RAST.CDS.1215

3. Creatinine iminohydrolase (CRTNIH)
   creatinine + Water + proton ⇌ N-Methylhydantoin + Ammonium  (cytosol)
   Genes: Limosilactobacillus_frumenti_MAG_01__testmultiplegenomes.RAST.CDS.784

4. glutamate 5-kinase (GLU5K), EC 2.7.2.11
   ATP + L-glutamate → ADP + L-Glutamate 5-phosphate  (cytosol)
   Genes: Limosilactobacillus_frumenti_MAG_01__testmultiplegenomes.RAST.CDS.947

5. Glutamate-5-semialdehyde dehydrogenase, reversible (G5SDr)
   L-Glutamate 5-phosphate + proton + Nicotinamide adenine dinucleotide phosphate - reduced ⇌ L-Glutamate 5-semialdehyde + Nicotinamide adenine dinucleotide phosphate + hydrogenphosphate  (cytosol)
   Genes: Limosilactobacillus_frumenti_MAG_01__testmultiplegenomes.RAST.CDS.948

6. methylthioadenosine nucleosidase (MTAN), EC 3.2.2.16, 3.2.2.9
   5-Methylthioadenosine + Water → 5-Methylthio-D-ribose + Adenine  (cytosol)
   Genes: Limosilactobacillus_frumenti_MAG_01__testmultiplegenomes.RAST.CDS.303 and Limosilactobacillus_frumenti_MAG_01__testmultiplegenomes.RAST.CDS.303

7. ornithine cyclodeaminase (ORNCD), EC 4.3.1.12
   Ornithine → Ammonium + L-proline  (cytosol)
   Genes: Limosilactobacillus_frumenti_MAG_01__testmultiplegenomes.RAST.CDS.1469

8. L-ProlineNADP+ 5-oxidoreductase (P5CRyr)
   Nicotinamide adenine dinucleotide phosphate + L-proline ⇌ 1-Pyrroline-5-carboxylate + 2 proton + Nicotinamide adenine dinucleotide phosphate - reduced  (cytosol)
   Genes: Limosilactobacillus_frumenti_MAG_01__testmultiplegenomes.RAST.CDS.59

9. L-ProlineNAD+ 5-Oxidoreductase (PRO1x), EC 1.5.1.2, 1.5.99.8
   Nicotinamide adenine dinucleotide + L-proline → 1-Pyrroline-5-carboxylate + 2 proton + Nicotinamide adenine dinucleotide - reduced  (cytosol)
   Genes: Limosilactobacillus_frumenti_MAG_01__testmultiplegenomes.RAST.CDS.59

Genes: Limosilactobacillus_frumenti_MAG_01__testmultiplegenomes.RAST.CDS.1301, Limosilactobacillus_frumenti_MAG_01__testmultiplegenomes.RAST.CDS.1215, Limosilactobacillus_frumenti_MAG_01__testmultiplegenomes.RAST.CDS.784, Limosilactobacillus_frumenti_MAG_01__testmultiplegenomes.RAST.CDS.948, Limosilactobacillus_frumenti_MAG_01__testmultiplegenomes.RAST.CDS.947, Limosilactobacillus_frumenti_MAG_01__testmultiplegenomes.RAST.CDS.303, Limosilactobacillus_frumenti_MAG_01__testmultiplegenomes.RAST.CDS.1469, Limosilactobacillus_frumenti_MAG_01__testmultiplegenomes.RAST.CDS.59